One subsystem of EMBL GEMs Olsenella profusa F0195, a genome-scale metabolic model of Olsenella profusa F0195: 10 reactions and 4 genes.
The model file names no subsystems; reactions are grouped by the subsystem or pathway that their identifiers have in BiGG, VMH, KEGG or MetaCyc, so a group may be only a fragment of its pathway.

- 2 Undecaprenyl-diphospho-N-acetylmuramoyl-(N-acetylglucosamine)-L-ala-D-glu-meso-2,6-diaminopimeloyl-D-ala-D-ala [cytosol] → 2 H+ [cytosol] + 2 Undecaprenyl diphosphate [cytosol] + Two linked disacharide pentapeptide murein units (uncrosslinked, middle of chain) [periplasm]. Murein polymerizing transglycosylase, encoded by WP_021725327.1 or WP_051332927.1.
- Two linked disacharide pentapeptide murein units (uncrosslinked, middle of chain) → D-Alanine + Two disacharide linked murein units, pentapeptide crosslinked tetrapeptide (A2pm->D-ala) (middle of chain) in the periplasm. Murein crosslinking transpeptidase 1A:(A2pm->D-ala) (periplasm), encoded by WP_040651752.1.
- H2O + Two disacharide linked murein units, pentapeptide crosslinked tetrapeptide (A2pm->D-ala) (middle of chain) → D-Alanine + Two disacharide linked murein units, tetrapeptide corsslinked tetrapeptide (A2pm->D-ala) (middle of chain) in the periplasm. Murein D,D-carboxypeptidase (murein5px4p) (periplasm) (EC 3.4.16.4), encoded by WP_084620954.1.
- H2O + Two linked disacharide pentapeptide murein units (uncrosslinked, middle of chain) → D-Alanine + Two linked disacharide pentapeptide and tetrapeptide murein units (uncrosslinked, middle of chain) in the periplasm. Murein D,D-carboxypeptidase (murein5p5p) (periplasm) (EC 3.4.16.4), encoded by WP_084620954.1.
- H2O + Two linked disacharide pentapeptide and tetrapeptide murein units (uncrosslinked, middle of chain) → D-Alanine + Two linked disacharide tetrapeptide murein units (uncrosslinked, middle of chain) in the periplasm. Murein D,D-carboxypeptidase (murein5p4p) (periplasm) (EC 3.4.16.4), encoded by WP_084620954.1.
- H2O + Two linked disacharide tetrapeptide murein units (uncrosslinked, middle of chain) → D-Alanine + Two linked disacharide tetrapeptide and tripeptide murein units (uncrosslinked, middle of chain) in the periplasm. Murein L,D-carboxypeptidase (murein4p4p) (periplasm) (EC 3.4.17.13), no gene assigned.
- H2O + Two linked disacharide tetrapeptide and tripeptide murein units (uncrosslinked, middle of chain) → D-Alanine + Two linked disacharide tripeptide murein units (uncrosslinked, middle of chain) in the periplasm. Murein L,D-carboxypeptidase (murein4p3p) (periplasm) (EC 3.4.17.13), no gene assigned.
- Undecaprenyl-diphospho-N-acetylmuramoyl-(N-acetylglucosamine)-L-ala-D-glu-meso-2,6-diaminopimeloyl-D-ala-D-ala [cytosol] + Two linked disacharide pentapeptide murein units (uncrosslinked, middle of chain) [periplasm] → H+ [cytosol] + Undecaprenyl diphosphate [cytosol] + Three linked disacharide pentapeptide murein units (uncrosslinked, middle of chain) [periplasm]. Murein polymerizing transglycosylase 2 (three linked units), no gene assigned.
- Three linked disacharide pentapeptide murein units (uncrosslinked, middle of chain) → 2 D-Alanine + Three disacharide linked murein units (pentapeptide crosslinked tetrapeptide (A2pm->D-ala) tetrapeptide corsslinked tetrapeptide (A2pm->D-ala)) (middle of chain) in the periplasm. Murein crosslinking transpeptidase 1A:(A2pm->D-ala) (periplasm), encoded by WP_040651752.1.
- H2O + Three disacharide linked murein units (pentapeptide crosslinked tetrapeptide (A2pm->D-ala) tetrapeptide corsslinked tetrapeptide (A2pm->D-ala)) (middle of chain) → D-Alanine + Three disacharide linked murein units (tetrapeptide crosslinked tetrapeptide (A2pm->D-ala) & tetrapeptide corsslinked tetrapeptide (A2pm->D-ala)) (middle of chain) in the periplasm. Murein D,D-carboxypeptidase (murein5px4px4p) (periplasm) (EC 3.4.16.4), encoded by WP_084620954.1.

Genes: WP_040651752.1, WP_084620954.1, WP_021725327.1, WP_051332927.1

Subsystem: Murein Biosynthesis